Arginine and proline metabolism in Latilactobacillus sakei
Subsystem of Lactobacillus sakei strain RI-496 (Tjmoutinho/Lactobacillus), a genome-scale metabolic model of Latilactobacillus sakei. It holds 7 reactions and 4 genes.
The model file names no subsystems; reactions are grouped by the subsystem or pathway that their identifiers have in BiGG, VMH, KEGG or MetaCyc, so a group may be only a fragment of its pathway.

1. L-glutamate 5-semialdehyde dehydratase (spontaneous) (rxn02374_c)
   L-Glutamate5-semialdehyde => H2O + H+ + 1-Pyrroline-5-carboxylate  (cytosol)

2. L-Proline:NADP+ 5-oxidoreductase (rxn00931_c), EC 1.5.1.2
   NADP + L-Proline <=> NADPH + 2 H+ + 1-Pyrroline-5-carboxylate  (cytosol)
   Genes: 1599__SBML_DOT?SBML_DOT__peg_._828

3. L-Proline:NAD+ 5-oxidoreductase (rxn00929_c), EC 1.5.1.2
   NAD + L-Proline <=> NADH + 2 H+ + 1-Pyrroline-5-carboxylate  (cytosol)
   Genes: 1599__SBML_DOT?SBML_DOT__peg_._828

4. L-Arginine iminohydrolase (rxn00395_c), EC 3.5.3.6
   H2O + L-Arginine => NH3 + Citrulline  (cytosol)
   Genes: 1599__SBML_DOT?SBML_DOT__peg_._1924 or 1599__SBML_DOT?SBML_DOT__peg_._1924

5. 4-Guanidinobutanoate amidinohydrolase (rxn01462_c), EC 3.5.3.7
   H2O + 4-Guanidinobutanoate <=> Urea + GABA  (cytosol)
   Genes: 1599__SBML_DOT?SBML_DOT__peg_._414

6. N2-succinyl-L-arginine iminohydrolase (decarboxylating) (rxn02927_c), EC 2.6.1.69, 3.5.3.23
   2 H2O + 2 H+ + N2-Succinyl-L-arginine => CO2 + 2 NH3 + N2-Succinyl-L-ornithine  (cytosol)
   Genes: 1599__SBML_DOT?SBML_DOT__peg_._1924

7. Carbamoyl-phosphate:L-ornithine carbamoyltransferase (rxn01019_c), EC 2.1.3.3
   Ornithine + Carbamoylphosphate => Phosphate + H+ + Citrulline  (cytosol)
   Genes: 1599__SBML_DOT?SBML_DOT__peg_._1925

Genes: 1599__SBML_DOT?SBML_DOT__peg_._1924, 1599__SBML_DOT?SBML_DOT__peg_._414, 1599__SBML_DOT?SBML_DOT__peg_._828, 1599__SBML_DOT?SBML_DOT__peg_._1925